One subsystem of EMBL GEMs Rubrobacter radiotolerans RSPS 4, a genome-scale metabolic model of Rubrobacter radiotolerans RSPS 4: 7 reactions and 6 genes.
The model file names no subsystems; reactions are grouped by the subsystem or pathway that their identifiers have in BiGG, VMH, KEGG or MetaCyc, so a group may be only a fragment of its pathway.

reaction | equation | compartment | EC | gene rule | PMID
Acyl Carrier Protein Synthase | CoA + H2O → 2 H+ + Pantetheine 4'-phosphate + Adenosine 3',5'-bisphosphate | cytosol | 3.6.1.- | WP_051589432.1 | -
Hydroxymethylpyrimidine kinase (CTP) | 4-Amino-5-hydroxymethyl-2-methylpyrimidine + CTP → 4-Amino-2-methyl-5-phosphomethylpyrimidine + CDP + H+ | cytosol | - | WP_038682989.1 | -
Hydroxymethylpyrimidine kinase (UTP) | 4-Amino-5-hydroxymethyl-2-methylpyrimidine + UTP → 4-Amino-2-methyl-5-phosphomethylpyrimidine + H+ + UDP | cytosol | - | WP_038682989.1 | -
Hydroxymethylpyrimidine kinase (GTP) | 4-Amino-5-hydroxymethyl-2-methylpyrimidine + GTP → 4-Amino-2-methyl-5-phosphomethylpyrimidine + GDP + H+ | cytosol | - | WP_038682989.1 | -
2C-methyl-D-erythritol 2,4 cyclodiphosphate dehydratase | 2-C-methyl-D-erythritol 2,4-cyclodiphosphate + H+ + Ferredoxin (reduced form 4:2) → 1-hydroxy-2-methyl-2-(E)-butenyl 4-diphosphate + H2O + Ferredoxin (oxidized form 4:2) | cytosol | - | WP_038681644.1 | -
5,10-methylenetetrahydrofolate reductase (FADH2) | FADH2 + H+ + 5,10-Methylenetetrahydrofolate → 5-Methyltetrahydrofolate + FAD | cytosol | 1.7.99.5 | WP_084263679.1 | -
Phosphopantothenate-cysteine ligase | D-4'-Phosphopantothenate + CTP + L-Cysteine → N-((R)-4-Phosphopantothenoyl)-L-cysteine + CDP + H+ + Phosphate | cytosol | 6.3.2.5 | WP_051589524.1 or WP_084263560.1 | -

Subsystem: Vitamins and Cofactor Biosynthesis